A KEGG organism pathway
Organism: Umezawaea sp. Da 62-37 (Prokaryotes > Bacteria > Actinomycetota > Umezawaea)
Projected from a reference pathway through KEGG orthologs, so not all of it need apply to this organism.

[Reaction sequence 1 (genes listed for only part of it)]
1) Palmitoyl-CoA => trans-Hexadec-2-enoyl-CoA. Palmitoyl-CoA + FAD <=> trans-Hexadec-2-enoyl-CoA + FADH2 (R01279, EC 1.3.3.6, 1.3.8.7, 1.3.8.8). Catalysed by acyl-CoA oxidase: RM788_10975; acyl-CoA dehydrogenase: RM788_08120, RM788_13435, RM788_31935, RM788_37285, RM788_44490, RM788_52325; long-chain-acyl-CoA dehydrogenase: RM788_01755, RM788_15290.
2) trans-Hexadec-2-enoyl-CoA <=> (S)-3-Hydroxyhexadecanoyl-CoA. (S)-3-Hydroxyhexadecanoyl-CoA <=> trans-Hexadec-2-enoyl-CoA + H2O (R04738, EC 4.2.1.17). Catalysed by enoyl-CoA hydratase: RM788_08130, RM788_17755, RM788_22665, RM788_38980; 3-hydroxyacyl-CoA dehydrogenase / enoyl-CoA hydratase / 3-hydroxybutyryl-CoA epimerase: RM788_15300.
3) (S)-3-Hydroxyhexadecanoyl-CoA <=> 3-Oxopalmitoyl-CoA. (S)-3-Hydroxyhexadecanoyl-CoA + NAD+ <=> 3-Oxopalmitoyl-CoA + NADH + H+ (R04737, EC 1.1.1.35). Catalysed by 3-hydroxyacyl-CoA dehydrogenase / enoyl-CoA hydratase / 3-hydroxybutyryl-CoA epimerase: RM788_15300.
4) 3-Oxopalmitoyl-CoA <=> Tetradecanoyl-CoA + Acetyl-CoA. Tetradecanoyl-CoA + Acetyl-CoA <=> CoA + 3-Oxopalmitoyl-CoA (R03991, EC 2.3.1.16). Catalysed by acetyl-CoA acyltransferase: RM788_37155.
5) Tetradecanoyl-CoA => trans-Tetradec-2-enoyl-CoA. Tetradecanoyl-CoA + FAD <=> trans-Tetradec-2-enoyl-CoA + FADH2 (R03990, EC 1.3.3.6, 1.3.8.7, 1.3.8.8). Catalysed by acyl-CoA oxidase: RM788_10975; acyl-CoA dehydrogenase: RM788_08120, RM788_13435, RM788_31935, RM788_37285, RM788_44490, RM788_52325; long-chain-acyl-CoA dehydrogenase: RM788_01755, RM788_15290.
6) trans-Tetradec-2-enoyl-CoA <=> (S)-3-Hydroxytetradecanoyl-CoA. (S)-3-Hydroxytetradecanoyl-CoA <=> trans-Tetradec-2-enoyl-CoA + H2O (R04740, EC 4.2.1.17). Catalysed by enoyl-CoA hydratase: RM788_08130, RM788_17755, RM788_22665, RM788_38980; 3-hydroxyacyl-CoA dehydrogenase / enoyl-CoA hydratase / 3-hydroxybutyryl-CoA epimerase: RM788_15300.
7) (S)-3-Hydroxytetradecanoyl-CoA <=> 3-Oxotetradecanoyl-CoA. (S)-3-Hydroxytetradecanoyl-CoA + NAD+ <=> 3-Oxotetradecanoyl-CoA + NADH (R04739, EC 1.1.1.35). Catalysed by 3-hydroxyacyl-CoA dehydrogenase / enoyl-CoA hydratase / 3-hydroxybutyryl-CoA epimerase: RM788_15300.
8) 3-Oxotetradecanoyl-CoA <=> Lauroyl-CoA + Acetyl-CoA. Lauroyl-CoA + Acetyl-CoA <=> CoA + 3-Oxotetradecanoyl-CoA (R03858, EC 2.3.1.16). Catalysed by acetyl-CoA acyltransferase: RM788_37155.
9) Lauroyl-CoA => 2-trans-Dodecenoyl-CoA. Lauroyl-CoA + FAD <=> 2-trans-Dodecenoyl-CoA + FADH2 (R03857, EC 1.3.3.6, 1.3.8.7, 1.3.8.8). Catalysed by acyl-CoA oxidase: RM788_10975; acyl-CoA dehydrogenase: RM788_08120, RM788_13435, RM788_31935, RM788_37285, RM788_44490, RM788_52325; long-chain-acyl-CoA dehydrogenase: RM788_01755, RM788_15290.
10) 2-trans-Dodecenoyl-CoA <=> (S)-3-Hydroxydodecanoyl-CoA. (S)-3-Hydroxydodecanoyl-CoA <=> 2-trans-Dodecenoyl-CoA + H2O (R04170, EC 4.2.1.17). Catalysed by enoyl-CoA hydratase: RM788_08130, RM788_17755, RM788_22665, RM788_38980; 3-hydroxyacyl-CoA dehydrogenase / enoyl-CoA hydratase / 3-hydroxybutyryl-CoA epimerase: RM788_15300.
11) (S)-3-Hydroxydodecanoyl-CoA <=> 3-Oxododecanoyl-CoA. (S)-3-Hydroxydodecanoyl-CoA + NAD+ <=> 3-Oxododecanoyl-CoA + NADH + H+ (R04741, EC 1.1.1.35). Catalysed by 3-hydroxyacyl-CoA dehydrogenase / enoyl-CoA hydratase / 3-hydroxybutyryl-CoA epimerase: RM788_15300.
12) 3-Oxododecanoyl-CoA <=> Decanoyl-CoA + Acetyl-CoA. Decanoyl-CoA + Acetyl-CoA <=> CoA + 3-Oxododecanoyl-CoA (R04742, EC 2.3.1.16). Catalysed by acetyl-CoA acyltransferase: RM788_37155.
13) Decanoyl-CoA => trans-Dec-2-enoyl-CoA. Decanoyl-CoA + FAD <=> trans-Dec-2-enoyl-CoA + FADH2 (R04754, EC 1.3.3.6, 1.3.8.7, 1.3.8.8). Catalysed by acyl-CoA oxidase: RM788_10975; acyl-CoA dehydrogenase: RM788_08120, RM788_13435, RM788_31935, RM788_37285, RM788_44490, RM788_52325; long-chain-acyl-CoA dehydrogenase: RM788_01755, RM788_15290.
14) trans-Dec-2-enoyl-CoA <=> (S)-Hydroxydecanoyl-CoA. (S)-Hydroxydecanoyl-CoA <=> trans-Dec-2-enoyl-CoA + H2O (R04744, EC 4.2.1.17). Catalysed by enoyl-CoA hydratase: RM788_08130, RM788_17755, RM788_22665, RM788_38980; 3-hydroxyacyl-CoA dehydrogenase / enoyl-CoA hydratase / 3-hydroxybutyryl-CoA epimerase: RM788_15300.
15) (S)-Hydroxydecanoyl-CoA <=> 3-Oxodecanoyl-CoA. Reaction R04743. No gene is listed for this step.
16) 3-Oxodecanoyl-CoA <=> Octanoyl-CoA + Acetyl-CoA. Octanoyl-CoA + Acetyl-CoA <=> CoA + 3-Oxodecanoyl-CoA (R03778, EC 2.3.1.16). Catalysed by acetyl-CoA acyltransferase: RM788_37155.
17) Octanoyl-CoA => trans-Oct-2-enoyl-CoA. Octanoyl-CoA + FAD <=> trans-Oct-2-enoyl-CoA + FADH2 (R03777, EC 1.3.3.6, 1.3.8.7, 1.3.8.8). Catalysed by acyl-CoA oxidase: RM788_10975; acyl-CoA dehydrogenase: RM788_08120, RM788_13435, RM788_31935, RM788_37285, RM788_44490, RM788_52325; long-chain-acyl-CoA dehydrogenase: RM788_01755, RM788_15290.
18) trans-Oct-2-enoyl-CoA <=> (S)-3-Hydroxyoctanoyl-CoA. (S)-3-Hydroxyoctanoyl-CoA <=> trans-Oct-2-enoyl-CoA + H2O (R04746, EC 4.2.1.17). Catalysed by enoyl-CoA hydratase: RM788_08130, RM788_17755, RM788_22665, RM788_38980; 3-hydroxyacyl-CoA dehydrogenase / enoyl-CoA hydratase / 3-hydroxybutyryl-CoA epimerase: RM788_15300.
19) (S)-3-Hydroxyoctanoyl-CoA <=> 3-Oxooctanoyl-CoA. (S)-3-Hydroxyoctanoyl-CoA + NAD+ <=> 3-Oxooctanoyl-CoA + NADH + H+ (R04745, EC 1.1.1.35). Catalysed by 3-hydroxyacyl-CoA dehydrogenase / enoyl-CoA hydratase / 3-hydroxybutyryl-CoA epimerase: RM788_15300.
20) 3-Oxooctanoyl-CoA <=> Hexanoyl-CoA + Acetyl-CoA. Hexanoyl-CoA + Acetyl-CoA <=> CoA + 3-Oxooctanoyl-CoA (R04747, EC 2.3.1.16). Catalysed by acetyl-CoA acyltransferase: RM788_37155.
21) Hexanoyl-CoA => trans-Hex-2-enoyl-CoA. Hexanoyl-CoA + FAD <=> trans-Hex-2-enoyl-CoA + FADH2 (R04751, EC 1.3.3.6, 1.3.8.1, 1.3.8.7, 1.3.8.8). Catalysed by acyl-CoA oxidase: RM788_10975; butyryl-CoA dehydrogenase: RM788_46000; acyl-CoA dehydrogenase: RM788_08120, RM788_13435, RM788_31935, RM788_37285, RM788_44490, RM788_52325; long-chain-acyl-CoA dehydrogenase: RM788_01755, RM788_15290.
22) trans-Hex-2-enoyl-CoA <=> (S)-Hydroxyhexanoyl-CoA. (S)-Hydroxyhexanoyl-CoA <=> trans-Hex-2-enoyl-CoA + H2O (R04749, EC 4.2.1.17). Catalysed by enoyl-CoA hydratase: RM788_08130, RM788_17755, RM788_22665, RM788_38980; 3-hydroxyacyl-CoA dehydrogenase / enoyl-CoA hydratase / 3-hydroxybutyryl-CoA epimerase: RM788_15300.
23) (S)-Hydroxyhexanoyl-CoA <=> 3-Oxohexanoyl-CoA. (S)-Hydroxyhexanoyl-CoA + NAD+ <=> 3-Oxohexanoyl-CoA + NADH + H+ (R04748, EC 1.1.1.35). Catalysed by 3-hydroxyacyl-CoA dehydrogenase / enoyl-CoA hydratase / 3-hydroxybutyryl-CoA epimerase: RM788_15300.
24) 3-Oxohexanoyl-CoA <=> Butanoyl-CoA + Acetyl-CoA. Acetyl-CoA + Butanoyl-CoA <=> CoA + 3-Oxohexanoyl-CoA (R01177, EC 2.3.1.16, 2.3.1.9). Catalysed by acetyl-CoA C-acetyltransferase: RM788_15295, RM788_17970, RM788_24440, RM788_29440, RM788_50445; acetyl-CoA acyltransferase: RM788_37155.
25) Butanoyl-CoA <=> Crotonoyl-CoA. Butanoyl-CoA + FAD <=> FADH2 + Crotonoyl-CoA (R01175, EC 1.3.3.6, 1.3.8.1, 1.3.8.7). Catalysed by acyl-CoA oxidase: RM788_10975; butyryl-CoA dehydrogenase: RM788_46000; acyl-CoA dehydrogenase: RM788_08120, RM788_13435, RM788_31935, RM788_37285, RM788_44490, RM788_52325.
26) Crotonoyl-CoA <=> (S)-3-Hydroxybutanoyl-CoA. (S)-3-Hydroxybutanoyl-CoA <=> Crotonoyl-CoA + H2O (R03026, EC 4.2.1.17). Catalysed by enoyl-CoA hydratase: RM788_08130, RM788_17755, RM788_22665, RM788_38980; 3-hydroxyacyl-CoA dehydrogenase / enoyl-CoA hydratase / 3-hydroxybutyryl-CoA epimerase: RM788_15300.
27) (S)-3-Hydroxybutanoyl-CoA <=> Acetoacetyl-CoA. (S)-3-Hydroxybutanoyl-CoA + NAD+ <=> Acetoacetyl-CoA + NADH + H+ (R01975, EC 1.1.1.35). Catalysed by 3-hydroxyacyl-CoA dehydrogenase / enoyl-CoA hydratase / 3-hydroxybutyryl-CoA epimerase: RM788_15300.
28) Acetoacetyl-CoA <=> Acetyl-CoA. 2 Acetyl-CoA <=> CoA + Acetoacetyl-CoA (R00238, EC 2.3.1.16, 2.3.1.9). Catalysed by acetyl-CoA C-acetyltransferase: RM788_15295, RM788_17970, RM788_24440, RM788_29440, RM788_50445; acetyl-CoA acyltransferase: RM788_37155.

[Reaction sequence 2 (genes listed for only part of it)]
1) Acetyl-CoA => Malonyl-CoA. ATP + Acetyl-CoA + HCO3- <=> ADP + Orthophosphate + Malonyl-CoA (R00742, EC 6.4.1.2). Catalysed by acetyl-CoA/propionyl-CoA/long-chain acyl-CoA carboxylase, biotin carboxylase, biotin carboxyl carrier protein: RM788_20980.
2) Malonyl-CoA => Malonyl-[acyl-carrier protein]. Malonyl-CoA + Acyl-carrier protein <=> CoA + Malonyl-[acyl-carrier protein] (R01626, EC 2.3.1.39). Catalysed by [acyl-carrier-protein] S-malonyltransferase: RM788_35445, RM788_38765, RM788_45750, RM788_50975.
3) From the substrate of step 1: Acetyl-CoA => Acetyl-[acyl-carrier protein]. Reaction R01624. No gene is listed for this step.
4) Acetyl-[acyl-carrier protein] + Malonyl-[acyl-carrier protein] => Acetoacetyl-[acp]. Acetyl-[acyl-carrier protein] + Malonyl-[acyl-carrier protein] <=> Acetoacetyl-[acp] + CO2 + Acyl-carrier protein (R04355, EC 2.3.1.179). Catalysed by 3-oxoacyl-[acyl-carrier-protein] synthase II: RM788_07335, RM788_09885, RM788_11780, RM788_35430.
- Alternative to steps 3-4: Acetyl-CoA + Malonyl-[acyl-carrier protein] => Acetoacetyl-[acp]. Acetyl-CoA + Malonyl-[acyl-carrier protein] <=> Acetoacetyl-[acp] + CoA + CO2 (R10707, EC 2.3.1.180). Catalysed by 3-oxoacyl-[acyl-carrier-protein] synthase III: RM788_05800, RM788_11810, RM788_35440, RM788_40980, RM788_44945, RM788_45990.

[Further reactions]
- Acetoacetyl-[acp] => (3R)-3-Hydroxybutanoyl-[acyl-carrier protein]. (3R)-3-Hydroxybutanoyl-[acyl-carrier protein] + NADP+ <=> Acetoacetyl-[acp] + NADPH + H+ (R04533, EC 1.1.1.100). Catalysed by 3-oxoacyl-[acyl-carrier protein] reductase: RM788_00160, RM788_00965, RM788_04350, RM788_07570, RM788_08075, fabG (RM788_09855), RM788_13205, RM788_16295, RM788_19735, RM788_24445, RM788_25910, fabG (RM788_37575), RM788_45720, RM788_47300, RM788_49100, RM788_50025, RM788_52645.
- (3R)-3-Hydroxybutanoyl-[acyl-carrier protein] => But-2-enoyl-[acyl-carrier protein]. (3R)-3-Hydroxybutanoyl-[acyl-carrier protein] <=> But-2-enoyl-[acyl-carrier protein] + H2O (R04428, EC 4.2.1.59). Catalysed by 3-hydroxyacyl-[acyl-carrier-protein] dehydratase: RM788_09860.
- Butyryl-[acp] + Malonyl-[acyl-carrier protein] => 3-Oxohexanoyl-[acp]. Butyryl-[acp] + Malonyl-[acyl-carrier protein] <=> 3-Oxohexanoyl-[acp] + CO2 + Acyl-carrier protein (R04952, EC 2.3.1.179). Catalysed by 3-oxoacyl-[acyl-carrier-protein] synthase II: RM788_07335, RM788_09885, RM788_11780, RM788_35430.
- 3-Oxohexanoyl-[acp] => (3R)-3-Hydroxyhexanoyl-[acyl-carrier protein]. (3R)-3-Hydroxyhexanoyl-[acyl-carrier protein] + NADP+ <=> 3-Oxohexanoyl-[acp] + NADPH + H+ (R04953, EC 1.1.1.100). Catalysed by 3-oxoacyl-[acyl-carrier protein] reductase: RM788_00160, RM788_00965, RM788_04350, RM788_07570, RM788_08075, fabG, RM788_13205, RM788_16295, RM788_19735, RM788_24445, RM788_25910, RM788_45720, RM788_47300, RM788_49100, RM788_50025, RM788_52645.
- (3R)-3-Hydroxyhexanoyl-[acyl-carrier protein] => trans-Hex-2-enoyl-[acp]. (3R)-3-Hydroxyhexanoyl-[acyl-carrier protein] <=> trans-Hex-2-enoyl-[acp] + H2O (R04954, EC 4.2.1.59). Catalysed by 3-hydroxyacyl-[acyl-carrier-protein] dehydratase: RM788_09860.
- Hexanoyl-[acp] + Malonyl-[acyl-carrier protein] => 3-Oxooctanoyl-[acp]. Hexanoyl-[acp] + Malonyl-[acyl-carrier protein] <=> 3-Oxooctanoyl-[acp] + CO2 + Acyl-carrier protein (R04957, EC 2.3.1.179). Catalysed by 3-oxoacyl-[acyl-carrier-protein] synthase II: RM788_07335, RM788_09885, RM788_11780, RM788_35430.
- 3-Oxooctanoyl-[acp] => (3R)-3-Hydroxyoctanoyl-[acyl-carrier protein]. (3R)-3-Hydroxyoctanoyl-[acyl-carrier protein] + NADP+ <=> 3-Oxooctanoyl-[acp] + NADPH + H+ (R04536, EC 1.1.1.100). Catalysed by 3-oxoacyl-[acyl-carrier protein] reductase: RM788_00160, RM788_00965, RM788_04350, RM788_07570, RM788_08075, fabG, RM788_13205, RM788_16295, RM788_19735, RM788_24445, RM788_25910, RM788_45720, RM788_47300, RM788_49100, RM788_50025, RM788_52645.
- (3R)-3-Hydroxyoctanoyl-[acyl-carrier protein] => trans-Oct-2-enoyl-[acp]. (3R)-3-Hydroxyoctanoyl-[acyl-carrier protein] <=> trans-Oct-2-enoyl-[acp] + H2O (R04537, EC 4.2.1.59). Catalysed by 3-hydroxyacyl-[acyl-carrier-protein] dehydratase: RM788_09860.
- Octanoyl-[acp] + Malonyl-[acyl-carrier protein] => 3-Oxodecanoyl-[acp]. Octanoyl-[acp] + Malonyl-[acyl-carrier protein] <=> 3-Oxodecanoyl-[acp] + CO2 + Acyl-carrier protein (R04960, EC 2.3.1.179). Catalysed by 3-oxoacyl-[acyl-carrier-protein] synthase II: RM788_07335, RM788_09885, RM788_11780, RM788_35430.
- 3-Oxodecanoyl-[acp] => (3R)-3-Hydroxydecanoyl-[acyl-carrier protein]. (3R)-3-Hydroxydecanoyl-[acyl-carrier protein] + NADP+ <=> 3-Oxodecanoyl-[acp] + NADPH (R04534, EC 1.1.1.100). Catalysed by 3-oxoacyl-[acyl-carrier protein] reductase: RM788_00160, RM788_00965, RM788_04350, RM788_07570, RM788_08075, fabG, RM788_13205, RM788_16295, RM788_19735, RM788_24445, RM788_25910, RM788_45720, RM788_47300, RM788_49100, RM788_50025, RM788_52645.
- (3R)-3-Hydroxydecanoyl-[acyl-carrier protein] => trans-Dec-2-enoyl-[acp]. (3R)-3-Hydroxydecanoyl-[acyl-carrier protein] <=> trans-Dec-2-enoyl-[acp] + H2O (R04535, EC 4.2.1.59). Catalysed by 3-hydroxyacyl-[acyl-carrier-protein] dehydratase: RM788_09860.
- Decanoyl-[acp] + Malonyl-[acyl-carrier protein] => 3-Oxododecanoyl-[acp]. Decanoyl-[acp] + Malonyl-[acyl-carrier protein] <=> 3-Oxododecanoyl-[acp] + CO2 + Acyl-carrier protein (R04963, EC 2.3.1.179). Catalysed by 3-oxoacyl-[acyl-carrier-protein] synthase II: RM788_07335, RM788_09885, RM788_11780, RM788_35430.
- 3-Oxododecanoyl-[acp] => (3R)-3-Hydroxydodecanoyl-[acyl-carrier protein]. (3R)-3-Hydroxydodecanoyl-[acyl-carrier protein] + NADP+ <=> 3-Oxododecanoyl-[acp] + NADPH + H+ (R04964, EC 1.1.1.100). Catalysed by 3-oxoacyl-[acyl-carrier protein] reductase: RM788_00160, RM788_00965, RM788_04350, RM788_07570, RM788_08075, fabG, RM788_13205, RM788_16295, RM788_19735, RM788_24445, RM788_25910, RM788_45720, RM788_47300, RM788_49100, RM788_50025, RM788_52645.
- (3R)-3-Hydroxydodecanoyl-[acyl-carrier protein] => trans-Dodec-2-enoyl-[acp]. (3R)-3-Hydroxydodecanoyl-[acyl-carrier protein] <=> trans-Dodec-2-enoyl-[acp] + H2O (R04965, EC 4.2.1.59). Catalysed by 3-hydroxyacyl-[acyl-carrier-protein] dehydratase: RM788_09860.
- Dodecanoyl-[acyl-carrier protein] + Malonyl-[acyl-carrier protein] => 3-Oxotetradecanoyl-[acp]. Dodecanoyl-[acyl-carrier protein] + Malonyl-[acyl-carrier protein] <=> 3-Oxotetradecanoyl-[acp] + CO2 + Acyl-carrier protein (R04726, EC 2.3.1.179). Catalysed by 3-oxoacyl-[acyl-carrier-protein] synthase II: RM788_07335, RM788_09885, RM788_11780, RM788_35430.
- 3-Oxotetradecanoyl-[acp] => (3R)-3-Hydroxytetradecanoyl-[acyl-carrier protein]. (3R)-3-Hydroxytetradecanoyl-[acyl-carrier protein] + NADP+ <=> 3-Oxotetradecanoyl-[acp] + NADPH + H+ (R04566, EC 1.1.1.100). Catalysed by 3-oxoacyl-[acyl-carrier protein] reductase: RM788_00160, RM788_00965, RM788_04350, RM788_07570, RM788_08075, fabG, RM788_13205, RM788_16295, RM788_19735, RM788_24445, RM788_25910, RM788_45720, RM788_47300, RM788_49100, RM788_50025, RM788_52645.
- (3R)-3-Hydroxytetradecanoyl-[acyl-carrier protein] => trans-Tetradec-2-enoyl-[acp]. (3R)-3-Hydroxytetradecanoyl-[acyl-carrier protein] <=> trans-Tetradec-2-enoyl-[acp] + H2O (R04568, EC 4.2.1.59). Catalysed by 3-hydroxyacyl-[acyl-carrier-protein] dehydratase: RM788_09860.
- Tetradecanoyl-[acp] + Malonyl-[acyl-carrier protein] => 3-Oxohexadecanoyl-[acp]. Tetradecanoyl-[acp] + Malonyl-[acyl-carrier protein] <=> 3-Oxohexadecanoyl-[acp] + CO2 + Acyl-carrier protein (R04968, EC 2.3.1.179). Catalysed by 3-oxoacyl-[acyl-carrier-protein] synthase II: RM788_07335, RM788_09885, RM788_11780, RM788_35430.
- 3-Oxohexadecanoyl-[acp] => (3R)-3-Hydroxypalmitoyl-[acyl-carrier protein]. (3R)-3-Hydroxypalmitoyl-[acyl-carrier protein] + NADP+ <=> 3-Oxohexadecanoyl-[acp] + NADPH + H+ (R04543, EC 1.1.1.100). Catalysed by 3-oxoacyl-[acyl-carrier protein] reductase: RM788_00160, RM788_00965, RM788_04350, RM788_07570, RM788_08075, fabG, RM788_13205, RM788_16295, RM788_19735, RM788_24445, RM788_25910, RM788_45720, RM788_47300, RM788_49100, RM788_50025, RM788_52645.
- (3R)-3-Hydroxypalmitoyl-[acyl-carrier protein] => trans-Hexadec-2-enoyl-[acp]. (3R)-3-Hydroxypalmitoyl-[acyl-carrier protein] <=> trans-Hexadec-2-enoyl-[acp] + H2O (R04544, EC 4.2.1.59). Catalysed by 3-hydroxyacyl-[acyl-carrier-protein] dehydratase: RM788_09860.
- (6Z,9Z,12Z,15Z,18Z,21Z)-Tetracosahexaenoyl-CoA => (2E,6Z,9Z,12Z,15Z,18Z,21Z)-Tetracosaheptaenoyl-CoA. (6Z,9Z,12Z,15Z,18Z,21Z)-Tetracosahexaenoyl-CoA + Oxygen <=> (2E,6Z,9Z,12Z,15Z,18Z,21Z)-Tetracosaheptaenoyl-CoA + Hydrogen peroxide (R07934, EC 1.3.3.6). Catalysed by acyl-CoA oxidase: RM788_10975.
- (6Z,9Z,12Z,15Z,18Z)-Tetracosapentaenoyl-CoA => (2E,6Z,9Z,12Z,15Z,18Z)-Tetracosahexaenoyl-CoA. (6Z,9Z,12Z,15Z,18Z)-Tetracosapentaenoyl-CoA + Oxygen <=> (2E,6Z,9Z,12Z,15Z,18Z)-Tetracosahexaenoyl-CoA + Hydrogen peroxide (R07950, EC 1.3.3.6). Catalysed by acyl-CoA oxidase: RM788_10975.
- Hexadecanoic acid => Palmitoyl-CoA. ATP + Hexadecanoic acid + CoA <=> AMP + Palmitoyl-CoA + Diphosphate (R01280, EC 6.2.1.3). Catalysed by long-chain-fatty-acid---CoA ligase: RM788_02355, RM788_14000, RM788_23030, RM788_36015, RM788_38760.
- Hexadecanoyl-[acp] => 3-Oxostearoyl-[acp]. Hexadecanoyl-[acp] + Malonyl-[acyl-carrier protein] <=> 3-Oxostearoyl-[acp] + Acyl-carrier protein + CO2 (R07762, EC 2.3.1.179). Catalysed by 3-oxoacyl-[acyl-carrier-protein] synthase II: RM788_07335, RM788_09885, RM788_11780, RM788_35430.
- 3-Oxostearoyl-[acp] => (3R)-3-Hydroxyoctadecanoyl-[acyl-carrier protein]. 3-Oxostearoyl-[acp] + NADPH + H+ <=> (3R)-3-Hydroxyoctadecanoyl-[acyl-carrier protein] + NADP+ (R07763, EC 1.1.1.100). Catalysed by 3-oxoacyl-[acyl-carrier protein] reductase: RM788_00160, RM788_00965, RM788_04350, RM788_07570, RM788_08075, fabG, RM788_13205, RM788_16295, RM788_19735, RM788_24445, RM788_25910, RM788_45720, RM788_47300, RM788_49100, RM788_50025, RM788_52645.
- (3R)-3-Hydroxyoctadecanoyl-[acyl-carrier protein] => (2E)-Octadecenoyl-[acp]. (3R)-3-Hydroxyoctadecanoyl-[acyl-carrier protein] <=> (2E)-Octadecenoyl-[acp] + H2O (R07764, EC 2.3.1.-, 4.2.1.-). Catalysed by 3-hydroxyacyl-[acyl-carrier-protein] dehydratase: RM788_09860.
- Links Octadecanoyl-[acyl-carrier protein] and Oleoyl-[acyl-carrier protein]. Octadecanoyl-[acyl-carrier protein] + 2 Reduced ferredoxin + Oxygen + 2 H+ <=> Oleoyl-[acyl-carrier protein] + 2 Oxidized ferredoxin + 2 H2O (R03370, EC 1.14.19.2). Catalysed by acyl-[acyl-carrier protein] desaturase: RM788_11350.
- Links Stearoyl-CoA and Oleoyl-CoA. Stearoyl-CoA + NADPH + H+ + Oxygen <=> Oleoyl-CoA + NADP+ + 2 H2O (R12048, EC 1.14.19.-). Catalysed by NADPH-dependent stearoyl-CoA 9-desaturase: RM788_50710; stearoyl-CoA 9-desaturase NADPH oxidoreductase: RM788_50705.

This pathway is Fatty acid metabolism - Umezawaea sp. Da 62-37.
KEGG pathway ume01212
Class: Pathway map

[Modules complete in this genome]
- beta-Oxidation, acyl-CoA synthesis (M00086)
- beta-Oxidation (M00087)
